Pathway: Valine, leucine and isoleucine degradation - Klebsiella michiganensis HKOPL1
KEGG pathway koy00280
Organism: Klebsiella michiganensis HKOPL1 (Prokaryotes > Bacteria > Enterobacteria > Klebsiella)
Projected from a reference pathway through KEGG orthologs, so not all of it need apply to this organism.
Class: Metabolism > Amino acid metabolism

## Reactions
- L-Leucine <=> 4-Methyl-2-oxopentanoate. L-Leucine + 2-Oxoglutarate <=> 4-Methyl-2-oxopentanoate + L-Glutamate (R01090, EC 2.6.1.42). Catalysed by branched-chain amino acid aminotransferase: J415_02290, J415_21040.
- Enzyme N6-(dihydrolipoyl)lysine => Enzyme N6-(lipoyl)lysine. Enzyme N6-(dihydrolipoyl)lysine + NAD+ <=> Enzyme N6-(lipoyl)lysine + NADH + H+ (R07618, EC 1.8.1.4). Catalysed by dihydrolipoyl dehydrogenase: J415_17150, J415_26655.
- (R)-Methylmalonyl-CoA <=> Succinyl-CoA (R00833, EC 5.4.99.2). Catalysed by methylmalonyl-CoA mutase: J415_07240.
- 2-Methylbut-2-enoyl-CoA => (2S,3S)-3-Hydroxy-2-methylbutanoyl-CoA. (2S,3S)-3-Hydroxy-2-methylbutanoyl-CoA <=> 2-Methylbut-2-enoyl-CoA + H2O (R04204, EC 4.2.1.17). Catalysed by enoyl-CoA hydratase: J415_18185; 3-hydroxyacyl-CoA dehydrogenase / enoyl-CoA hydratase / 3-hydroxybutyryl-CoA epimerase: fadJ (J415_10970); 3-hydroxyacyl-CoA dehydrogenase / enoyl-CoA hydratase / 3-hydroxybutyryl-CoA epimerase / enoyl-CoA isomerase: fadB (J415_01910).
- (2S,3S)-3-Hydroxy-2-methylbutanoyl-CoA <=> 2-Methylacetoacetyl-CoA. (2S,3S)-3-Hydroxy-2-methylbutanoyl-CoA + NAD+ <=> 2-Methylacetoacetyl-CoA + NADH + H+ (R04203, EC 1.1.1.35). Catalysed by 3-hydroxyacyl-CoA dehydrogenase / enoyl-CoA hydratase / 3-hydroxybutyryl-CoA epimerase: fadJ; 3-hydroxyacyl-CoA dehydrogenase / enoyl-CoA hydratase / 3-hydroxybutyryl-CoA epimerase / enoyl-CoA isomerase: fadB.
- 2-Methylacetoacetyl-CoA => Propanoyl-CoA + Acetyl-CoA. Propanoyl-CoA + Acetyl-CoA <=> CoA + 2-Methylacetoacetyl-CoA (R00927, EC 2.3.1.16). Catalysed by acetyl-CoA acyltransferase: fadA (J415_01915), fadI (J415_10965).
- Acetyl-CoA <=> Acetoacetyl-CoA. 2 Acetyl-CoA <=> CoA + Acetoacetyl-CoA (R00238, EC 2.3.1.16, 2.3.1.9). Catalysed by acetyl-CoA C-acetyltransferase: J415_07590, J415_07685, J415_07900; acetyl-CoA acyltransferase: fadA, fadI.
- 2-Methylprop-2-enoyl-CoA => (S)-3-Hydroxyisobutyryl-CoA. 2-Methylprop-2-enoyl-CoA + H2O <=> (S)-3-Hydroxyisobutyryl-CoA (R04224, EC 4.2.1.17). Catalysed by enoyl-CoA hydratase: J415_18185; 3-hydroxyacyl-CoA dehydrogenase / enoyl-CoA hydratase / 3-hydroxybutyryl-CoA epimerase: fadJ; 3-hydroxyacyl-CoA dehydrogenase / enoyl-CoA hydratase / 3-hydroxybutyryl-CoA epimerase / enoyl-CoA isomerase: fadB.
- 3-Methylcrotonyl-CoA <=> 3-Hydroxyisovaleryl-CoA. 3-Hydroxyisovaleryl-CoA <=> 3-Methylcrotonyl-CoA + H2O (R04137, EC 4.2.1.17). Catalysed by enoyl-CoA hydratase: J415_18185; 3-hydroxyacyl-CoA dehydrogenase / enoyl-CoA hydratase / 3-hydroxybutyryl-CoA epimerase: fadJ; 3-hydroxyacyl-CoA dehydrogenase / enoyl-CoA hydratase / 3-hydroxybutyryl-CoA epimerase / enoyl-CoA isomerase: fadB.
- L-Valine <=> 3-Methyl-2-oxobutanoic acid. L-Valine + 2-Oxoglutarate <=> 3-Methyl-2-oxobutanoic acid + L-Glutamate (R01214, EC 2.6.1.42). Catalysed by branched-chain amino acid aminotransferase: J415_02290, J415_21040.
- 2-Methyl-3-oxopropanoate => Propanoyl-CoA. 2-Methyl-3-oxopropanoate + CoA + NAD+ <=> Propanoyl-CoA + CO2 + NADH + H+ (R00922, EC 1.2.1.27). Catalysed by malonate-semialdehyde dehydrogenase (acetylating) / methylmalonate-semialdehyde dehydrogenase: J415_00385, J415_00605.
- L-Isoleucine <=> (S)-3-Methyl-2-oxopentanoic acid. L-Isoleucine + 2-Oxoglutarate <=> (S)-3-Methyl-2-oxopentanoic acid + L-Glutamate (R02199, EC 2.6.1.42). Catalysed by branched-chain amino acid aminotransferase: J415_02290, J415_21040.
